pentose phosphate pathway (non-oxidative branch) in an organism or community that the file does not name
Subsystem of PlantCoreMetabolism v1.3.0 (ljs1002/Cannell-et-al-Marchantia-carbon-conversion-efficiency), a genome-scale metabolic model of an organism or community that the file does not name. It holds 6 reactions.

1. RIBULP3EPIM-RXN:ribulose phosphate 3-epimerase, EC 5.1.3.1
   RIBULOSE-5P <-> XYLULOSE-5-PHOSPHATE  (cytoplasm)

2. 1TRANSKETO-RXN:Transketolase, EC 2.2.1.1
   Glyceraldehyde3-phosphate + D-SEDOHEPTULOSE-7-P <-> XYLULOSE-5-PHOSPHATE + RIBOSE_5P  (plastid)

3. RIB5PISOM-RXN:Ribose 5-phosphate epimerase, EC 5.3.1.6
   RIBOSE_5P <-> RIBULOSE-5P  (plastid)

4. RIBULP3EPIM-RXN:ribulose phosphate 3-epimerase, EC 5.1.3.1
   RIBULOSE-5P <-> XYLULOSE-5-PHOSPHATE  (plastid)

5. 2TRANSKETO-RXN:Transketolase, EC 2.2.1.1
   XYLULOSE-5-PHOSPHATE + ERYTHROSE-4P <-> Glyceraldehyde3-phosphate + FRUCTOSE-6P  (plastid)

6. TRANSALDOL-RXN:Transaldolase, EC 2.2.1.2
   Glyceraldehyde3-phosphate + D-SEDOHEPTULOSE-7-P <-> ERYTHROSE-4P + FRUCTOSE-6P  (plastid)